AGORA2 Enterococcus faecium TX1330: Bile acid metabolism
Organism: Enterococcus faecium TX1330
4 reactions and 1 gene.

1. Glycochenodeoxycholate hydrolysis by bile salt hydrolase (EC 3.5.1.24) (GCDCHOLBHSe)
   glycochenodeoxycholate + H2O → chenodeoxycholate + Glycine + H+  (extracellular space)
   Genes: 525279.3.518.peg

2. Glycocholate hydrolysis by bile salt hydrolase (EC 3.5.1.24) (GCHOLBHSe)
   glycocholate + H2O → Cholate + Glycine + H+  (extracellular space)
   Genes: 525279.3.518.peg

3. Taurochenodeoxycholate hydrolysis by bile salt hydrolase (EC 3.5.1.24, EC 3.5.1.74) (TCDCHOLBHSe)
   H2O + taurochenodeoxycholate → chenodeoxycholate + H+ + Taurine  (extracellular space)
   Genes: 525279.3.518.peg

4. Taurocholate hydrolysis by bile salt hydrolase (EC 3.5.1.24) (TCHOLBHSe)
   H2O + taurocholate → Cholate + H+ + Taurine  (extracellular space)
   Genes: 525279.3.518.peg